One subsystem of iYL1228 strain model KP9722, a genome-scale metabolic model of Klebsiella pneumoniae strain KP9722: 14 reactions and 13 genes.

1. Cobalamin biosynthesis
   Reduced FMN + H2O + O2 => 5,6-Dimethylbenzimidazole + 1,2-Dioxopropanoic acid + D-Erythrose 4-phosphate + Urea CH4N2O  (cytosol)

2. Sirohydrochlorin cobaltochelatase, EC 4.99.1.3
   Co2+ + Dihydrosirohydrochlorin => Cobalt-precorrin-2 + 3 H+  (cytosol)
   Genes: cbiK [KPN_03190]

3. Precorrin-2 C20-methyltransferase, EC 2.1.1.151
   S-Adenosyl-L-methionine + Cobalt-precorrin-2 => S-Adenosyl-L-homocysteine + Cobalt-precorrin 3 + H+  (cytosol)
   Genes: cbiL [KPN_03189]

4. Precorrin-3B C17-methyltransferase, EC 2.1.1.131
   S-Adenosyl-L-methionine + Cobalt-precorrin 3 => S-Adenosyl-L-homocysteine + Cobalt-precorrin 4  (cytosol)
   Genes: cbiH [KPN_03192]

5. Precorrin-4 C11-methyltransferase, EC 2.1.1.133
   S-Adenosyl-L-methionine + Cobalt-precorrin 4 => S-Adenosyl-L-homocysteine + Cobalt-precorrin 5 + H+  (cytosol)
   Genes: cbiF [KPN_03194]

6. Precorrin-5 C1-methyltransferase, EC 2.1.1.-
   S-Adenosyl-L-methionine + Cobalt-precorrin 5 + H2O => Acetaldehyde + S-Adenosyl-L-homocysteine + Cobalt-precorrin 6 + H+  (cytosol)
   Genes: cbiG [KPN_03193] and cbiD [KPN_03197]

7. Precorrin-6A reductase, EC 1.3.1.54
   Cobalt-precorrin 6 + H+ + Nicotinamide adenine dinucleotide phosphate - reduced => Cobalt-dihydro-precorrin 6 + Nicotinamide adenine dinucleotide phosphate  (cytosol)
   Genes: cbiJ [KPN_03191]

8. Precorrin-6Y C5,15-methyltransferase (decarboxylating), EC 2.1.1.132
   2 S-Adenosyl-L-methionine + Cobalt-dihydro-precorrin 6 => 2 S-Adenosyl-L-homocysteine + CO2 + Cobalt-precorrin 8 + H+  (cytosol)
   Genes: cbiE [KPN_03196] and cbiT [KPN_03195]

9. Precorrin-8X methylmutase, EC 5.4.99.60
   Cobalt-precorrin 8 <=> Cobyrinate  (cytosol)
   Genes: cbiC [KPN_03198]

10. Cob(II)yrinate a,c-diamide synthase (glutamine-hydrolysing)
   2 ATP C10H12N5O13P3 + Cobyrinate + 2 L-Glutamine + H2O => 2 ADP C10H12N5O10P2 + Cob(II)yrinate a,c diamide + 2 L-Glutamate + H+ + Diphosphate  (cytosol)

11. Cob(II)yrinic acid a,c-diamide reductase (fmn-dependent), EC 1.16.8.1
   2 Cob(II)yrinate a,c diamide + Reduced FMN => 2 Cob(I)yrinate a,c diamide + FMN C17H19N4O9P + 2 H+  (cytosol)

12. Cob(I)yrinic acid a,c-diamide adenosyltransferase, EC 2.5.1.17
   ATP C10H12N5O13P3 + Cob(I)yrinate a,c diamide + H+ => Adenosyl cobyrinate diamide + Inorganic triphosphate  (cytosol)
   Genes: btuR [KPN_01266]

13. Adenosylcobyric acid synthase (glutamine-hydrolysing), EC 6.3.5.10
   Adenosyl cobyrinate diamide + 4 ATP C10H12N5O13P3 + 4 L-Glutamine + 4 H2O => Adenosyl-cobyric acid + 4 ADP C10H12N5O10P2 + 4 L-Glutamate + 4 H+ + 4 Phosphate  (cytosol)
   Genes: cbiP [KPN_03184]

14. Adenosylcobinamide-phosphate synthase, EC 6.3.1.10
   Adenosyl-cobyric acid + 1-Aminopropan-2-ol + ATP C10H12N5O13P3 => Adenosyl cobinamide + ADP C10H12N5O10P2 + H+ + Phosphate  (cytosol)
   Genes: cibB [KPN_03199]

Genes: cibB, cbiP, cbiL, cbiH, cbiF, cbiG, cbiD, cbiE, cbiT, cbiJ, cbiC, btuR, cbiK

Subsystem: Vitamin B12 Metabolism